# De Novo Triacylglycerol Biosynthesis TG(20:4(5Z,8Z,11Z,14Z)/18:2(9Z,12Z)/22:2(13Z,16Z)) (PW158821)

Organism: Bos taurus
Category: Metabolic
Propagated by homology from PW025738

## Reactions among these elements
1. Dihydroxyacetone phosphate + NADH => Glycerol 3-phosphate + NAD; catalyst: Glycerol-3-phosphate dehydrogenase [NAD(+)], cytoplasmic (GPD1)
2. Arachidonyl-CoA + Glycerol 3-phosphate => Coenzyme A + LysoPA(20:4(5Z,8Z,11Z,14Z)/0:0); catalyst: Glycerol-3-phosphate acyltransferase (GNPAT)
3. LysoPA(20:4(5Z,8Z,11Z,14Z)/0:0) + Linoleoyl-CoA => Coenzyme A + PA(20:4(5Z,8Z,11Z,14Z)/18:2(9Z,12Z)); catalyst: 1-Acyl-sn-glycerol-3-phosphate acyltransferase
4. PA(20:4(5Z,8Z,11Z,14Z)/18:2(9Z,12Z)) + Water => DG(20:4(5Z,8Z,11Z,14Z)/18:2(9Z,12Z)/0:0) + Phosphate; catalyst: Phosphatidate phosphatase
5. DG(20:4(5Z,8Z,11Z,14Z)/18:2(9Z,12Z)/0:0) + Docosadienoyl-CoA => TG(20:4(5Z,8Z,11Z,14Z)/18:2(9Z,12Z)/22:2(13Z,16Z)) + Coenzyme A; catalyst: Diacylglycerol O-acyltransferase

## Proteins
Glycerol-3-phosphate dehydrogenase [NAD(+)], cytoplasmic (GPD1, Q5EA88)

## Metabolites
Arachidonyl-CoA; Coenzyme A; DG(20:4(5Z,8Z,11Z,14Z)/18:2(9Z,12Z)/0:0); Dihydroxyacetone phosphate; Docosadienoyl-CoA; Glycerol 3-phosphate; Hydrogen Ion; Linoleoyl-CoA; LysoPA(20:4(5Z,8Z,11Z,14Z)/0:0); NAD; NADH; PA(20:4(5Z,8Z,11Z,14Z)/18:2(9Z,12Z)); Phosphate; TG(20:4(5Z,8Z,11Z,14Z)/18:2(9Z,12Z)/22:2(13Z,16Z)); Water

## Description
A triglyceride (TG, triacylglycerol, TAG, or triacylglyceride) is an ester derived from glycerol and three fatty acids. Triglycerides are the main constituents of body fat in humans and other animals, as well as vegetable fat. They are also present in the blood to enable the bidirectional transference of adipose fat and blood glucose from the liver, and are a major component of human skin oils. (Wikipedia) De novo biosynthesis of triglycerides is also known as the phosphatidic acid pathway, and it is mainly associated with the liver and adipose tissue. All membrane-localized enzymes are coloured dark green in the image. First, dihydroxyacetone phosphate (or glycerone phosphate) from glycolysis is used by the cytosolic enzyme glycerol-3-phosphate dehydrogenase [NAD(+)] to synthesize sn-glycerol 3-phosphate. Second, the mitochondrial outer membrane enzyme glycerol-3-phosphate acyltransferase esterifies an acyl-group to the sn-1 position of sn-glycerol 3-phosphate to form 1-acyl-sn-glycerol 3-phosphate (lysophosphatidic acid or LPA). The next three steps are localized to the endoplasmic reticulum membrane. The enzyme 1-acyl-sn-glycerol-3-phosphate acyltransferase converts LPA into phosphatidic acid (1,2-diacyl-sn-glycerol 3-phosphate) by esterifying an acyl-group to the sn-2 position of the glycerol backbone. Next, magnesium-dependent phosphatidate phosphatase catalyzes the conversion of phosphatidic acid into diacylglycerol. Last, the enzyme diacylglycerol O-acyltransferase synthesizes triacylglycerol from diacylglycerol and a fatty acyl-CoA.